# De Novo Triacylglycerol Biosynthesis TG(20:3(5Z,8Z,11Z)/22:2(13Z,16Z)/22:2(13Z,16Z)) (SMP0076668, PW077684)

Organism: Bos taurus
Category: Metabolite Pathway / Metabolic
Propagated by homology from SMP0023270

## Summary
A triglyceride (TG, triacylglycerol, TAG, or triacylglyceride) is an ester derived from glycerol and three fatty acids. Triglycerides are the main constituents of body fat in humans and other animals, as well as vegetable fat. They are also present in the blood to enable the bidirectional transference of adipose fat and blood glucose from the liver, and are a major component of human skin oils (Wikipedia). De novo biosynthesis of triglycerides is also known as the phosphatidic acid pathway, and it is mainly associated with the liver and adipose tissue. All membrane-localized enzymes are coloured dark green in the image. First, dihydroxyacetone phosphate (or glycerone phosphate) from glycolysis is used by the cytosolic enzyme glycerol-3-phosphate dehydrogenase [NAD(+)] to synthesize sn-glycerol 3-phosphate. Second, the mitochondrial outer membrane enzyme glycerol-3-phosphate acyltransferase esterifies an acyl-group to the sn-1 position of sn-glycerol 3-phosphate to form 1-acyl-sn-glycerol 3-phosphate (lysophosphatidic acid or LPA). The next three steps are localized to the endoplasmic reticulum membrane. The enzyme 1-acyl-sn-glycerol-3-phosphate acyltransferase converts LPA into phosphatidic acid (1,2-diacyl-sn-glycerol 3-phosphate) by esterifying an acyl-group to the sn-2 position of the glycerol backbone. Next, magnesium-dependent phosphatidate phosphatase catalyzes the conversion of phosphatidic acid into diacylglycerol. Last, the enzyme diacylglycerol O-acyltransferase synthesizes triacylglycerol from diacylglycerol and a fatty acyl-CoA.

## Steps
1. NADH + Dihydroxyacetone phosphate + Hydrogen Ion => NAD + Glycerol 3-phosphate; catalysed by Glycerol-3-phosphate dehydrogenase [NAD(+)], cytoplasmic (GPD1)
2. Meadoyl-CoA + Glycerol 3-phosphate => Coenzyme A + LPA(20:3(5Z,8Z,11Z)/0:0); catalysed by Dihydroxyacetone phosphate acyltransferase (GNPAT)
3. Transport: LPA(20:3(5Z,8Z,11Z)/0:0) [Mitochondrial Outer Membrane] => LPA(20:3(5Z,8Z,11Z)/0:0) [Endoplasmic Reticulum Membrane]
4. LPA(20:3(5Z,8Z,11Z)/0:0) + Docosadienoyl-CoA => Coenzyme A + PA(20:3(5Z,8Z,11Z)/22:2(13Z,16Z)); catalysed by 1-acyl-sn-glycerol-3-phosphate acyltransferase alpha (AGPAT1)
5. Water + PA(20:3(5Z,8Z,11Z)/22:2(13Z,16Z)) => DG(20:3(5Z,8Z,11Z)/22:2(13Z,16Z)/0:0) + Phosphate; catalysed by Lipin 1 (LPIN1)
6. DG(20:3(5Z,8Z,11Z)/22:2(13Z,16Z)/0:0) + Docosadienoyl-CoA => Coenzyme A + TG(20:3(5Z,8Z,11Z)/22:2(13Z,16Z)/22:2(13Z,16Z)); catalysed by Diacylglycerol O-acyltransferase 1 (DGAT1)

## Linked pathways
Glycolysis via Dihydroxyacetone phosphate

## Proteins
Glycerol-3-phosphate dehydrogenase [NAD(+)], cytoplasmic (GPD1, Q5EA88); Dihydroxyacetone phosphate acyltransferase (GNPAT, A4IF87); Lipin 1 (LPIN1, E1BPE8); Diacylglycerol O-acyltransferase 1 (DGAT1, Q8MK44); 1-acyl-sn-glycerol-3-phosphate acyltransferase alpha (AGPAT1, Q95JH2)

## Metabolites
Coenzyme A; DG(20:3(5Z,8Z,11Z)/22:2(13Z,16Z)/0:0); Dihydroxyacetone phosphate; Docosadienoyl-CoA; Glycerol 3-phosphate; Hydrogen Ion; LPA(20:3(5Z,8Z,11Z)/0:0); Meadoyl-CoA; NAD; NADH; PA(20:3(5Z,8Z,11Z)/22:2(13Z,16Z)); Phosphate; TG(20:3(5Z,8Z,11Z)/22:2(13Z,16Z)/22:2(13Z,16Z)); Water

## References
PMID 8944226, PMID 16305752, PMID 11860120, PMID 19393038, PMID 11827942, PMID 12077321